A KEGG organism pathway
Organism: Listeria monocytogenes 10403S (serotype 1/2a) (Prokaryotes > Bacteria > Bacilli > Listeria)
Derived from the reference map by orthology, which does not show that the pathway is active here.

Interactions and regulation (reference wiring, genes placed by orthology)
  Key: -> activation, -| inhibition, => induced expression, =| repressed expression, --- binding, -+- dissociation, ..> indirect effect, -/- lost interaction, ... state change.
  Vancomycin is linked to LMRG_00523 [vanSB] (relation type not given)
  LMRG_00523 [vanSB] -> LMRG_00522 [vanRB] (phosphorylation)
  LMRG_00522 [vanRB] => LMRG_01002 [vanY]

Genes
  LMRG_00523: histidine kinase [K18345; EC 2.7.13.3]
  LMRG_00522: hypothetical protein [K18344]
  LMRG_02278: D-alanine-D-alanine ligase [K01921; EC 6.3.2.4]
  LMRG_02310: alanine racemase [K01775; EC 5.1.1.1]
  LMRG_02279: UDP-N-acetylmuramoylalanyl-D-glutamyl-2 [K01929; EC 6.3.2.10]
  LMRG_01186: phospho-N-acetylmuramoyl-pentapeptide-transferase [K01000; EC 2.7.8.13]
  LMRG_01184: undecaprenyldiphospho-muramoylpentapeptide beta-N-acetylglucosaminyltransferase [K02563; EC 2.4.1.227]
  LMRG_01002: D-alanyl-D-alanine carboxypeptidase [K07260; EC 3.4.17.14]

Name of this pathway: Vancomycin resistance - Listeria monocytogenes 10403S (serotype 1/2a)
KEGG pathway lmt01502
Class: Human Diseases > Drug resistance: antimicrobial
